A KEGG organism pathway
Organism: Brucella suis bv. 2 PT09172 (Prokaryotes > Bacteria > Alphaproteobacteria > Brucella)
Genes are placed on KEGG's reference pathway by orthology. The organism may not use every step.

Reaction sequence 1
Step 1: D-Fructose 6-phosphate => D-Glucosamine 6-phosphate. L-Glutamine + D-Fructose 6-phosphate <=> L-Glutamate + D-Glucosamine 6-phosphate (R00768, EC 2.6.1.16). Catalysed by glutamine---fructose-6-phosphate transaminase (isomerizing): glmS (BSPT2_II0538), BSPT2_II0857.
Step 2: D-Glucosamine 6-phosphate => alpha-D-Glucosamine 1-phosphate. alpha-D-Glucosamine 1-phosphate <=> D-Glucosamine 6-phosphate (R02060, EC 5.4.2.10). Catalysed by phosphoglucosamine mutase: BSPT2_II1127.
Step 3: alpha-D-Glucosamine 1-phosphate => N-Acetyl-alpha-D-glucosamine 1-phosphate. Acetyl-CoA + alpha-D-Glucosamine 1-phosphate <=> CoA + N-Acetyl-alpha-D-glucosamine 1-phosphate (R05332, EC 2.3.1.157). Catalysed by bifunctional UDP-N-acetylglucosamine pyrophosphorylase / glucosamine-1-phosphate N-acetyltransferase: BSPT2_II0539.
Step 4: N-Acetyl-alpha-D-glucosamine 1-phosphate => UDP-N-acetyl-alpha-D-glucosamine. UTP + N-Acetyl-alpha-D-glucosamine 1-phosphate <=> Diphosphate + UDP-N-acetyl-alpha-D-glucosamine (R00416, EC 2.7.7.23). Catalysed by bifunctional UDP-N-acetylglucosamine pyrophosphorylase / glucosamine-1-phosphate N-acetyltransferase: BSPT2_II0539.
Step 5: UDP-N-acetyl-alpha-D-glucosamine => UDP-N-acetyl-3-(1-carboxyvinyl)-D-glucosamine. Phosphoenolpyruvate + UDP-N-acetyl-alpha-D-glucosamine <=> UDP-N-acetyl-3-(1-carboxyvinyl)-D-glucosamine + Orthophosphate (R00660, EC 2.5.1.7). Catalysed by UDP-N-acetylglucosamine 1-carboxyvinyltransferase: murA (BSPT2_I0278).
Step 6: UDP-N-acetyl-3-(1-carboxyvinyl)-D-glucosamine => UDP-N-acetylmuramate. UDP-N-acetylmuramate + NAD+ <=> UDP-N-acetyl-3-(1-carboxyvinyl)-D-glucosamine + NADH + H+ (R03191, EC 1.3.1.98). Catalysed by UDP-N-acetylmuramate dehydrogenase: murB (BSPT2_I1445). Alternatively: UDP-N-acetylmuramate + NADP+ <=> UDP-N-acetyl-3-(1-carboxyvinyl)-D-glucosamine + NADPH + H+ (R03192, EC 1.3.1.98). Catalysed by UDP-N-acetylmuramate dehydrogenase: murB.

Reaction sequence 2
Step 1: D-Fructose 6-phosphate <=> D-Mannose 6-phosphate. D-Mannose 6-phosphate <=> D-Fructose 6-phosphate (R00772, EC 5.3.1.8). Catalysed by mannose-1-phosphate guanylyltransferase / mannose-6-phosphate isomerase: BSPT2_II0305.
Step 2: D-Mannose 6-phosphate <=> D-Mannose 1-phosphate (R01818, EC 5.4.2.8). Catalysed by phosphomannomutase: manB (BSPT2_I1166), BSPT2_II0306.
Step 3: D-Mannose 1-phosphate => GDP-mannose. GTP + D-Mannose 1-phosphate <=> Diphosphate + GDP-mannose (R00885, EC 2.7.7.13). Catalysed by mannose-1-phosphate guanylyltransferase: BSPT2_I1165; mannose-1-phosphate guanylyltransferase / mannose-6-phosphate isomerase: BSPT2_II0305.
Step 4: GDP-mannose => GDP-4-dehydro-6-deoxy-D-mannose. GDP-mannose <=> GDP-4-dehydro-6-deoxy-D-mannose + H2O (R00888, EC 4.2.1.47). Catalysed by GDPmannose 4,6-dehydratase: BSPT2_I1180, gmd (BSPT2_II0376).
Step 5: GDP-4-dehydro-6-deoxy-D-mannose => GDP-4-amino-4,6-dideoxy-alpha-D-mannose. GDP-4-amino-4,6-dideoxy-alpha-D-mannose + 2-Oxoglutarate <=> GDP-4-dehydro-6-deoxy-D-mannose + L-Glutamate (R10460, EC 2.6.1.102). Catalysed by perosamine synthetase: rbmB (BSPT2_I1181).

Reaction sequence 3
Step 1: alpha-D-Glucose => alpha-D-Glucose 6-phosphate. ATP + alpha-D-Glucose <=> ADP + alpha-D-Glucose 6-phosphate (R01786, EC 2.7.1.2). Catalysed by glucokinase: glk (BSPT2_II1002).
Step 2: alpha-D-Glucose 6-phosphate => D-Glucose 1-phosphate. D-Glucose 1-phosphate <=> alpha-D-Glucose 6-phosphate (R00959, EC 5.4.2.2). Catalysed by phosphoglucomutase: pgm (BSPT2_I0053).
Step 3: D-Glucose 1-phosphate => UDP-glucose. UTP + D-Glucose 1-phosphate <=> Diphosphate + UDP-glucose (R00289, EC 2.7.7.9). Catalysed by UTP--glucose-1-phosphate uridylyltransferase: BSPT2_II0039.

Reaction sequence 4
Step 1: UDP-glucose => UDP-glucuronate. UDP-glucose + H2O + 2 NAD+ <=> UDP-glucuronate + 2 NADH + 2 H+ (R00286, EC 1.1.1.22). Catalysed by UDPglucose 6-dehydrogenase: BSPT2_II0498.
Step 2: UDP-glucuronate => UDP-D-xylose. UDP-glucuronate <=> UDP-D-xylose + CO2 (R01384, EC 4.1.1.35). Catalysed by UDP-glucuronate decarboxylase: BSPT2_II0494.
Step 3: UDP-D-xylose <=> UDP-L-arabinose. UDP-L-arabinose <=> UDP-D-xylose (R01473, EC 5.1.3.5). Catalysed by UDP-arabinose 4-epimerase: BSPT2_II0495.

Reaction sequence 5 (genes listed for only part of it)
Step 1: D-Ribulose 5-phosphate => D-Arabinose 5-phosphate. D-Arabinose 5-phosphate <=> D-Ribulose 5-phosphate (R01530, EC 5.3.1.13). Catalysed by arabinose-5-phosphate isomerase: BSPT2_II0041.
Step 2: D-Arabinose 5-phosphate => 3-Deoxy-D-manno-octulosonate 8-phosphate. 3-Deoxy-D-manno-octulosonate 8-phosphate + Orthophosphate <=> Phosphoenolpyruvate + D-Arabinose 5-phosphate + H2O (R03254, EC 2.5.1.55). Catalysed by 2-dehydro-3-deoxyphosphooctonate aldolase (KDO 8-P synthase): BSPT2_I0565.
Step 3: 3-Deoxy-D-manno-octulosonate 8-phosphate => 3-Deoxy-D-manno-octulosonate. Reaction R03350. No gene is listed for this step.
Step 4: 3-Deoxy-D-manno-octulosonate => CMP-3-deoxy-D-manno-octulosonate. CTP + 3-Deoxy-D-manno-octulosonate <=> Diphosphate + CMP-3-deoxy-D-manno-octulosonate (R03351, EC 2.7.7.38). Catalysed by 3-deoxy-manno-octulosonate cytidylyltransferase (CMP-KDO synthetase): kdsB (BSPT2_I0033).

Reaction sequence 6 (genes listed for only part of it)
Step 1: 1,6-Anhydro-N-acetyl-beta-muramate => N-Acetylmuramic acid 6-phosphate. ATP + 1,6-Anhydro-N-acetyl-beta-muramate + H2O <=> ADP + N-Acetylmuramic acid 6-phosphate (R12755, EC 2.7.1.170). Catalysed by anhydro-N-acetylmuramic acid kinase: anmK (BSPT2_I0773).
Step 2: N-Acetylmuramic acid 6-phosphate => N-Acetylmuramate. Reaction R11785. No gene is listed for this step.
Step 3: N-Acetylmuramate => N-Acetylmuramic acid alpha-1-phosphate. N-Acetylmuramate + ATP <=> N-Acetylmuramic acid alpha-1-phosphate + ADP (R11024, EC 2.7.1.221). Catalysed by N-acetylmuramate 1-kinase: BSPT2_I1901.
Step 4: N-Acetylmuramic acid alpha-1-phosphate => UDP-N-acetylmuramate. N-Acetylmuramic acid alpha-1-phosphate + UTP <=> UDP-N-acetylmuramate + Diphosphate (R11025, EC 2.7.7.99). Catalysed by N-acetyl-alpha-D-muramate 1-phosphate uridylyltransferase: BSPT2_I1902.

Reaction sequence 7 (genes listed for only part of it)
Step 1: D-Glucose 1-phosphate => dTDP-glucose. Reaction R02328. No gene is listed for this step.
Step 2: dTDP-glucose => dTDP-4-oxo-6-deoxy-D-glucose. dTDP-glucose <=> dTDP-4-oxo-6-deoxy-D-glucose + H2O (R06513, EC 4.2.1.46). Catalysed by dTDP-glucose 4,6-dehydratase: BSPT2_II0794.
Step 3: dTDP-4-oxo-6-deoxy-D-glucose <=> dTDP-4-dehydro-beta-L-rhamnose (R06514, EC 5.1.3.13). Catalysed by dTDP-4-dehydrorhamnose 3,5-epimerase: rfbC (BSPT2_II0396).
Step 4: dTDP-4-dehydro-beta-L-rhamnose => dTDP-6-deoxy-beta-L-talose. Reaction R10190 or R02776. No gene is listed for this step.

Further reactions
D-Glucose 1-phosphate => CDP-glucose. CTP + D-Glucose 1-phosphate <=> Diphosphate + CDP-glucose (R00956, EC 2.7.7.33). Catalysed by glucose-1-phosphate cytidylyltransferase: BSPT2_II0398.
UDP-2-acetamido-2-deoxy-alpha-D-ribo-hex-3-uluronate => UDP-2-acetamido-3-amino-2,3-dideoxy-alpha-D-glucuronate. UDP-2-acetamido-2-deoxy-alpha-D-ribo-hex-3-uluronate + L-Glutamate <=> UDP-2-acetamido-3-amino-2,3-dideoxy-alpha-D-glucuronate + 2-Oxoglutarate (R10141, EC 2.6.1.98). Catalysed by UDP-2-acetamido-2-deoxy-ribo-hexuluronate aminotransferase: degT (BSPT2_I1616).
GDP-4-amino-4,6-dideoxy-alpha-D-mannose => GDP-N-formyl-alpha-D-perosamine. 10-Formyltetrahydrofolate + GDP-4-amino-4,6-dideoxy-alpha-D-mannose <=> Tetrahydrofolate + GDP-N-formyl-alpha-D-perosamine (R12790, EC 2.1.2.14). Catalysed by GDP-perosamine N-formyltransferase: BSPT2_I1182.
GDP-4-dehydro-6-deoxy-D-mannose => GDP-L-fucose. GDP-L-fucose + NADP+ <=> GDP-4-dehydro-6-deoxy-D-mannose + NADPH + H+ (R05692, EC 1.1.1.271). Catalysed by GDP-L-fucose synthase: BSPT2_II0375.
UDP-glucose <=> UDP-alpha-D-galactose (R00291, EC 5.1.3.2). Catalysed by UDP-glucose 4-epimerase: galE-1 (BSPT2_I0634).
alpha-D-Glucose 6-phosphate <=> D-Fructose 6-phosphate (R13199, EC 5.3.1.9). Catalysed by glucose-6-phosphate isomerase: BSPT2_I0304.
N-Acetyl-D-glucosamine => N-Acetyl-alpha-D-glucosamine 1-phosphate. N-Acetyl-D-glucosamine + ATP <=> N-Acetyl-alpha-D-glucosamine 1-phosphate + ADP (R08968, EC 2.7.1.162, 2.7.1.-). Catalysed by N-acetylmuramate 1-kinase: BSPT2_I1901.
D-Fructose => D-Fructose 6-phosphate. ATP + D-Fructose <=> ADP + D-Fructose 6-phosphate (R00760, EC 2.7.1.4). Catalysed by fructokinase: frk (BSPT2_I0113).

The pathway described above: Biosynthesis of nucleotide sugars - Brucella suis bv. 2 PT09172
KEGG pathway bsuv01250
Class: Pathway map

Modules complete in this genome
UDP-Glc biosynthesis, Glc => UDP-Glc (M00549)
UDP-GlcNAc biosynthesis, prokaryotes, Fru-6P => UDP-GlcNAc (M00909)
UDP-MurNAc biosynthesis, Fru-6P => UDP-MurNAc (M00995)
GDP-L-Fuc biosynthesis, GDP-Man => GDP-L-Fuc (M01016)
UDP-Xyl/L-Ara biosynthesis, UDP-Glc => UDP-Xyl => UDP-L-Ala (M00997)
GDP-D-Rha4NFormyl biosynthesis, GDP-Man => GDP-D-Rha4N => GDP-D-Rha4NFormyl (M01034)
GDP-D-Rha4N biosynthesis, Fru-6P => GDP-D-Rha4N (M01006)
GDP-Man biosynthesis, Fru-6P => GDP-Man (M01000)
